Reactions with no subsystem in an organism or community that the file does not name (part 2 of 2)
Subsystem of bin29.mdl (vicru93/Community-scale-metabolic-modelling-in-AD), a genome-scale metabolic model of an organism or community that the file does not name. It holds 121 reactions and 265 genes.

- ATP + 1,2-Diisotetradecanoyl-sn-glycerol <=> ADP + 1,2-diisotetradecanoyl-sn-glycerol 3-phosphate in the cytosol. isotetradecanoyl-Diacylglycerol kinase (EC 2.7.1.107), encoded by bin29_SPAdes_re-assembly_contigs.fa_assembly.RAST.CDS.700_mRNA and bin29_SPAdes_re-assembly_contigs.fa_assembly.RAST.CDS.700. MetaNetX MNXR136251.
- NADPH + H+ + 7-methyl-3-oxo-octanoyl-ACP <=> NADP + 7-methyl-3-hydroxy-octanoyl-ACP in the cytosol. 7-methyl-3-oxo-octanoyl-ACP:NADP+ oxidoreductase (EC 1.1.1.0), encoded by bin29_SPAdes_re-assembly_contigs.fa_assembly.RAST.CDS.1777_mRNA and bin29_SPAdes_re-assembly_contigs.fa_assembly.RAST.CDS.1777. MetaNetX MNXR134886.
- 7-methyl-3-hydroxy-octanoyl-ACP <=> H2O + 7-methyl-trans-oct-2-enoyl-ACP in the cytosol. 7-methyl-3-hydroxy-octanoyl-ACP hydro-lyase (EC 4.2.1.0), encoded by bin29_SPAdes_re-assembly_contigs.fa_assembly.RAST.CDS.1046 and bin29_SPAdes_re-assembly_contigs.fa_assembly.RAST.CDS.1046_mRNA. MetaNetX MNXR134887.
- H2O + NAD + Aminoacetaldehyde => NADH + Glycine + 2 H+ in the cytosol. aldehyde dehydrogenase (aminoacetaldehyde, NAD), encoded by bin29_SPAdes_re-assembly_contigs.fa_assembly.RAST.CDS.971_mRNA and bin29_SPAdes_re-assembly_contigs.fa_assembly.RAST.CDS.971. Rhea 16186; MetaNetX MNXR95752.
- H2O + Ala-Leu => L-Alanine + L-Leucine in the cytosol. aminopeptidase (EC 3.4.13.18), encoded by bin29_SPAdes_re-assembly_contigs.fa_assembly.RAST.CDS.1214_mRNA and bin29_SPAdes_re-assembly_contigs.fa_assembly.RAST.CDS.1214. Rhea 37292; MetaNetX MNXR123348.
- H2O + NH3 + Acetylphosphate + trdox => Phosphate + Glycine + H+ + trdrd in the cytosol. acetyl-phosphate ammonia:thioredoxin disulfide oxidoreductase(glycine-forming) (EC 1.21.4.2), encoded by bin29_SPAdes_re-assembly_contigs.fa_assembly.RAST.CDS.1333 and bin29_SPAdes_re-assembly_contigs.fa_assembly.RAST.CDS.1332 and bin29_SPAdes_re-assembly_contigs.fa_assembly.RAST.CDS.1329. Rhea 12235; KEGG R07226.
- H2O + trdox + Peptide-L-methionine <=> trdrd + Peptide-L-methionine (R)-S-oxide in the cytosol. peptide-methionine:thioredoxin-disulfide S-oxidoreductase (EC 1.8.4.12), encoded by bin29_SPAdes_re-assembly_contigs.fa_assembly.RAST.CDS.1292_mRNA and bin29_SPAdes_re-assembly_contigs.fa_assembly.RAST.CDS.1295 and bin29_SPAdes_re-assembly_contigs.fa_assembly.RAST.CDS.1292. KEGG R07607; MetaNetX MNXR111211.
- NADPH + H+ + 14-methyl-3-oxo-pentadecanoyl-ACP <=> NADP + 14-methyl-3-hydroxy-pentadecanoyl-ACP in the cytosol. 14-methyl-3-oxo-pentadecanoyl-ACP:NADP+ oxidoreductase (EC 1.1.1.0), encoded by bin29_SPAdes_re-assembly_contigs.fa_assembly.RAST.CDS.1777_mRNA and bin29_SPAdes_re-assembly_contigs.fa_assembly.RAST.CDS.1777. MetaNetX MNXR134927.
- NADPH + H+ + 6-methyl-3-oxo-octanoyl-ACP <=> NADP + 6-methyl-3-hydroxy-octanoyl-ACP in the cytosol. 6-methyl-3-oxo-octanoyl-ACP:NADP+ oxidoreductase (EC 1.1.1.0), encoded by bin29_SPAdes_re-assembly_contigs.fa_assembly.RAST.CDS.1777_mRNA and bin29_SPAdes_re-assembly_contigs.fa_assembly.RAST.CDS.1777. MetaNetX MNXR134861.
- NADPH + H+ + 12-methyl-3-oxo-tetra-decanoyl-ACP <=> NADP + 12-methyl-3-hydroxy-tetra-decanoyl-ACP in the cytosol. 12-methyl-3-oxo-tetra-decanoyl-ACP:NADP+ oxidoreductase (EC 1.1.1.0), encoded by bin29_SPAdes_re-assembly_contigs.fa_assembly.RAST.CDS.1777_mRNA and bin29_SPAdes_re-assembly_contigs.fa_assembly.RAST.CDS.1777. MetaNetX MNXR134873.
- ATP + 1,2-Diisohexadecanoyl-sn-glycerol => ADP + 1,2-diisohexadecanoyl-sn-glycerol 3-phosphate in the cytosol. isohexadecanoyl-Diacylglycerol kinase (EC 2.7.1.107), encoded by bin29_SPAdes_re-assembly_contigs.fa_assembly.RAST.CDS.700_mRNA and bin29_SPAdes_re-assembly_contigs.fa_assembly.RAST.CDS.700. MetaNetX MNXR136254.
- CTP + 1,2-diisohexadecanoyl-sn-glycerol 3-phosphate => PPi + H+ + CDP-1,2-diisohexadecanoylglycerol in the cytosol. isohexadecanoyl-phosphatidate cytidylyltransferase (EC 2.7.7.41), encoded by bin29_SPAdes_re-assembly_contigs.fa_assembly.RAST.CDS.140_mRNA and bin29_SPAdes_re-assembly_contigs.fa_assembly.RAST.CDS.140. MetaNetX MNXR136221.
- L-Serine + CDP-1,2-diisohexadecanoylglycerol => CMP + 2 H+ + Diisohexadecanoylphosphatidylserine in the cytosol. isohexadecanoyl-CDPdiacylglycerol-serine O-phosphatidyltransferase (EC 2.7.8.8), encoded by bin29_SPAdes_re-assembly_contigs.fa_assembly.RAST.CDS.1313 and bin29_SPAdes_re-assembly_contigs.fa_assembly.RAST.CDS.1313_mRNA. MetaNetX MNXR136227.
- 2 H+ + Diisohexadecanoylphosphatidylserine => CO2 + Diisohexadecanoylphosphatidylethanolamine in the cytosol. isohexadecanoyl-phosphatidylserine decarboxylase (EC 4.1.1.65), encoded by bin29_SPAdes_re-assembly_contigs.fa_assembly.RAST.CDS.1611_mRNA and bin29_SPAdes_re-assembly_contigs.fa_assembly.RAST.CDS.1611. MetaNetX MNXR136233.
- Glycerol-3-phosphate + CDP-1,2-diisohexadecanoylglycerol <=> CMP + Diisohexadecanoylphosphatidylglycerophosphate in the cytosol. isohexadecanoyl-CDPdiacylglycerol:sn-glycerol-3-phosphate 3-phosphatidyltransferase (EC 2.7.8.5), encoded by bin29_SPAdes_re-assembly_contigs.fa_assembly.RAST.CDS.1605 and bin29_SPAdes_re-assembly_contigs.fa_assembly.RAST.CDS.160 and bin29_SPAdes_re-assembly_contigs.fa_assembly.RAST.CDS.1605_mRNA and bin29_SPAdes_re-assembly_contigs.fa_assembly.RAST.CDS.160_mRNA. MetaNetX MNXR136260.
- fa12coa + 1-anteisoheptadecanoyl-sn-glycerol 3-phosphate => CoA + H+ + 1,2-dianteisoheptadecanoyl-sn-glycerol 3-phosphate in the cytosol. anteisoheptadecanoyl-1-acylglycerol-3-phosphate O-acyltransferase (EC 2.3.1.51), encoded by bin29_SPAdes_re-assembly_contigs.fa_assembly.RAST.CDS.330. MetaNetX MNXR136211.
- NADPH + H+ + 14-methyl-3-oxo-hexa-decanoyl-ACP <=> NADP + 14-methyl-3-hydroxy-hexa-decanoyl-ACP in the cytosol. 14-methyl-3-oxo-hexa-decanoyl-ACP:NADP+ oxidoreductase (EC 1.1.1.0), encoded by bin29_SPAdes_re-assembly_contigs.fa_assembly.RAST.CDS.1777_mRNA and bin29_SPAdes_re-assembly_contigs.fa_assembly.RAST.CDS.1777. MetaNetX MNXR134877.
- 14-methyl-3-hydroxy-hexa-decanoyl-ACP <=> H2O + 14-methyl-trans-hexa-dec-2-enoyl-ACP in the cytosol. 14-methyl-3-hydroxy-hexa-decanoyl-ACP hydro-lyase (EC 4.2.1.0), encoded by bin29_SPAdes_re-assembly_contigs.fa_assembly.RAST.CDS.1046 and bin29_SPAdes_re-assembly_contigs.fa_assembly.RAST.CDS.1046_mRNA. MetaNetX MNXR134878.
- NADH + H2O2 + H+ => 2 H2O + NAD in the cytosol. NADH:hydrogen-peroxide oxidoreductase (EC 1.11.1.1), encoded by bin29_SPAdes_re-assembly_contigs.fa_assembly.RAST.CDS.494_mRNA and bin29_SPAdes_re-assembly_contigs.fa_assembly.RAST.CDS.605_mRNA and bin29_SPAdes_re-assembly_contigs.fa_assembly.RAST.CDS.494 and bin29_SPAdes_re-assembly_contigs.fa_assembly.RAST.CDS.605. Rhea 18512; KEGG R00090; MetaNetX MNXR101879.
- NADPH + H+ + 11-methyl-3-oxo-dodecanoyl-ACP <=> NADP + 11-methyl-3-hydroxy-dodecanoyl-ACP in the cytosol. 11-methyl-3-oxo-dodecanoyl-ACP:NADP+ oxidoreductase (EC 1.1.1.0), encoded by bin29_SPAdes_re-assembly_contigs.fa_assembly.RAST.CDS.1777_mRNA and bin29_SPAdes_re-assembly_contigs.fa_assembly.RAST.CDS.1777. MetaNetX MNXR134894.
- 11-methyl-3-hydroxy-dodecanoyl-ACP <=> H2O + 11-methyl-trans-dodec-2-enoyl-ACP in the cytosol. 11-methyl-3-hydroxy-dodecanoyl-ACP hydro-lyase (EC 4.2.1.0), encoded by bin29_SPAdes_re-assembly_contigs.fa_assembly.RAST.CDS.1046 and bin29_SPAdes_re-assembly_contigs.fa_assembly.RAST.CDS.1046_mRNA. MetaNetX MNXR134895.
- NADPH + H+ + 15-methyl-3-oxo-hexa-decanoyl-ACP <=> NADP + 15-methyl-3-hydroxy-hexa-decanoyl-ACP in the cytosol. 15-methyl-3-oxo-hexa-decanoyl-ACP:NADP+ oxidoreductase (EC 1.1.1.0), encoded by bin29_SPAdes_re-assembly_contigs.fa_assembly.RAST.CDS.1777_mRNA and bin29_SPAdes_re-assembly_contigs.fa_assembly.RAST.CDS.1777. MetaNetX MNXR134902.
- 15-methyl-3-hydroxy-hexa-decanoyl-ACP <=> H2O + 15-methyl-trans-hexa-dec-2-enoyl-ACP in the cytosol. 15-methyl-3-hydroxy-hexa-decanoyl-ACP hydro-lyase (EC 4.2.1.0), encoded by bin29_SPAdes_re-assembly_contigs.fa_assembly.RAST.CDS.1046 and bin29_SPAdes_re-assembly_contigs.fa_assembly.RAST.CDS.1046_mRNA. MetaNetX MNXR134903.
- hexadecanoyl-acp + Malonyl-acyl-carrierprotein- => CO2 + ACP + 3-Oxooctodecanoyl-ACP in the cytosol. 3-Oxooctodecanoyl-ACP:malonyl-[acyl-carrier-protein] C-acyltransferase (decarboxylating) (EC 2.3.1.0), encoded by bin29_SPAdes_re-assembly_contigs.fa_assembly.RAST.CDS.21_mRNA and bin29_SPAdes_re-assembly_contigs.fa_assembly.RAST.CDS.21. MetaNetX MNXR134955.
- NADPH + H+ + 3-Oxooctodecanoyl-ACP <=> NADP + 3-Hydroxyoctodecanoyl-ACP in the cytosol. 3-Hydroxyoctodecanoyl-ACP:NADP+ oxidoreductase (EC 1.1.1.0), encoded by (bin29_SPAdes_re-assembly_contigs.fa_assembly.RAST.CDS.1777_mRNA and bin29_SPAdes_re-assembly_contigs.fa_assembly.RAST.CDS.1777) or bin29_SPAdes_re-assembly_contigs.fa_assembly.RAST.CDS.19. MetaNetX MNXR134956.
- 3-Hydroxyoctodecanoyl-ACP <=> H2O + trans-Octodec-2-enoyl-ACP in the cytosol. trans-Octodec-2-enoyl-ACP hydro-lyase (EC 4.2.1.0), encoded by bin29_SPAdes_re-assembly_contigs.fa_assembly.RAST.CDS.1046 and bin29_SPAdes_re-assembly_contigs.fa_assembly.RAST.CDS.1046_mRNA. MetaNetX MNXR134957.
- 24 UDP-N-acetylglucosamine + Isopentadecanoyllipoteichoic acid (n=24), linked, unsubstituted <=> 24 UDP + Isopentadecanoyllipoteichoic acid (n=24), linked, N-acetyl-D-glucosamine in the cytosol. isopentadecanoyl-lipoteichoic acid synthesis (n=24), linked, N-acetylglucosamine substituted (EC 2.7.8.-), encoded by (bin29_SPAdes_re-assembly_contigs.fa_assembly.RAST.CDS.347 and bin29_SPAdes_re-assembly_contigs.fa_assembly.RAST.CDS.347_mRNA) or (bin29_SPAdes_re-assembly_contigs.fa_assembly.RAST.CDS.1064 and bin29_SPAdes_re-assembly_contigs.fa_assembly.RAST.CDS.1064_mRNA). MetaNetX MNXR136309.
- fa6coa + 1-isohexadecanoyl-sn-glycerol 3-phosphate => CoA + H+ + 1,2-diisohexadecanoyl-sn-glycerol 3-phosphate in the cytosol. isohexadecanoyl-1-acylglycerol-3-phosphate O-acyltransferase (EC 2.3.1.51), encoded by bin29_SPAdes_re-assembly_contigs.fa_assembly.RAST.CDS.330. MetaNetX MNXR136215.
- ATP + 1,2-Dianteisopentadecanoyl-sn-glycerol <=> ADP + 1,2-dianteisopentadecanoyl-sn-glycerol 3-phosphate in the cytosol. anteisopentadecanoyl-Diacylglycerol kinase (EC 2.7.1.107), encoded by bin29_SPAdes_re-assembly_contigs.fa_assembly.RAST.CDS.700_mRNA and bin29_SPAdes_re-assembly_contigs.fa_assembly.RAST.CDS.700. MetaNetX MNXR136253.
- CTP + 1,2-dianteisopentadecanoyl-sn-glycerol 3-phosphate => PPi + H+ + CDP-1,2-dianteisopentadecanoylglycerol in the cytosol. anteisopentadecanoyl-phosphatidate cytidylyltransferase (EC 2.7.7.41), encoded by bin29_SPAdes_re-assembly_contigs.fa_assembly.RAST.CDS.140_mRNA and bin29_SPAdes_re-assembly_contigs.fa_assembly.RAST.CDS.140. MetaNetX MNXR136220.
- L-Serine + CDP-1,2-dianteisopentadecanoylglycerol => CMP + 2 H+ + Dianteisopentadecanoylphosphatidylserine in the cytosol. anteisopentadecanoyl-CDPdiacylglycerol-serine O-phosphatidyltransferase (EC 2.7.8.8), encoded by bin29_SPAdes_re-assembly_contigs.fa_assembly.RAST.CDS.1313 and bin29_SPAdes_re-assembly_contigs.fa_assembly.RAST.CDS.1313_mRNA. MetaNetX MNXR136226.
- 2 H+ + Dianteisopentadecanoylphosphatidylserine => CO2 + Dianteisopentadecanoylphosphatidylethanolamine in the cytosol. anteisopentadecanoyl-phosphatidylserine decarboxylase (EC 4.1.1.65), encoded by bin29_SPAdes_re-assembly_contigs.fa_assembly.RAST.CDS.1611_mRNA and bin29_SPAdes_re-assembly_contigs.fa_assembly.RAST.CDS.1611. MetaNetX MNXR136232.
- Glycerol-3-phosphate + CDP-1,2-dianteisopentadecanoylglycerol <=> CMP + Dianteisopentadecanoylphosphatidylglycerophosphate in the cytosol. anteisopentadecanoyl-CDPdiacylglycerol:sn-glycerol-3-phosphate 3-phosphatidyltransferase (EC 2.7.8.5), encoded by bin29_SPAdes_re-assembly_contigs.fa_assembly.RAST.CDS.1605 and bin29_SPAdes_re-assembly_contigs.fa_assembly.RAST.CDS.160 and bin29_SPAdes_re-assembly_contigs.fa_assembly.RAST.CDS.1605_mRNA and bin29_SPAdes_re-assembly_contigs.fa_assembly.RAST.CDS.160_mRNA. MetaNetX MNXR136259.
- NADPH + H+ + 9-methyl-3-oxo-decanoyl-ACP <=> NADP + 9-methyl-3-hydroxy-decanoyl-ACP in the cytosol. 9-methyl-3-oxo-decanoyl-ACP:NADP+ oxidoreductase (EC 1.1.1.0), encoded by bin29_SPAdes_re-assembly_contigs.fa_assembly.RAST.CDS.1777_mRNA and bin29_SPAdes_re-assembly_contigs.fa_assembly.RAST.CDS.1777. MetaNetX MNXR134890.
- 0.516638 dATP + 0.516638 dGTP + 0.516638 dCTP + 0.516638 TTP => DNA + 2.06655 PPi in the cytosol. DNA synthesis, encoded by bin29_SPAdes_re-assembly_contigs.fa_assembly.RAST.CDS.776_mRNA and bin29_SPAdes_re-assembly_contigs.fa_assembly.RAST.CDS.291 and bin29_SPAdes_re-assembly_contigs.fa_assembly.RAST.CDS.2053_mRNA and bin29_SPAdes_re-assembly_contigs.fa_assembly.RAST.CDS.2019_mRNA and bin29_SPAdes_re-assembly_contigs.fa_assembly.RAST.CDS.24_mRNA and bin29_SPAdes_re-assembly_contigs.fa_assembly.RAST.CDS.776 and bin29_SPAdes_re-assembly_contigs.fa_assembly.RAST.CDS.1406 and bin29_SPAdes_re-assembly_contigs.fa_assembly.RAST.CDS.809 and bin29_SPAdes_re-assembly_contigs.fa_assembly.RAST.CDS.2053 and bin29_SPAdes_re-assembly_contigs.fa_assembly.RAST.CDS.1472 and bin29_SPAdes_re-assembly_contigs.fa_assembly.RAST.CDS.709_mRNA and bin29_SPAdes_re-assembly_contigs.fa_assembly.RAST.CDS.97_mRNA and bin29_SPAdes_re-assembly_contigs.fa_assembly.RAST.CDS.339 and bin29_SPAdes_re-assembly_contigs.fa_assembly.RAST.CDS.282 and bin29_SPAdes_re-assembly_contigs.fa_assembly.RAST.CDS.1989_mRNA and bin29_SPAdes_re-assembly_contigs.fa_assembly.RAST.CDS.1472_mRNA and bin29_SPAdes_re-assembly_contigs.fa_assembly.RAST.CDS.1990_mRNA and bin29_SPAdes_re-assembly_contigs.fa_assembly.RAST.CDS.339_mRNA and bin29_SPAdes_re-assembly_contigs.fa_assembly.RAST.CDS.682 and bin29_SPAdes_re-assembly_contigs.fa_assembly.RAST.CDS.340 and bin29_SPAdes_re-assembly_contigs.fa_assembly.RAST.CDS.1834 and bin29_SPAdes_re-assembly_contigs.fa_assembly.RAST.CDS.282_mRNA and bin29_SPAdes_re-assembly_contigs.fa_assembly.RAST.CDS.1834_mRNA and bin29_SPAdes_re-assembly_contigs.fa_assembly.RAST.CDS.682_mRNA and bin29_SPAdes_re-assembly_contigs.fa_assembly.RAST.CDS.2019 and bin29_SPAdes_re-assembly_contigs.fa_assembly.RAST.CDS.24 and bin29_SPAdes_re-assembly_contigs.fa_assembly.RAST.CDS.1989 and bin29_SPAdes_re-assembly_contigs.fa_assembly.RAST.CDS.1985 and bin29_SPAdes_re-assembly_contigs.fa_assembly.RAST.CDS.340_mRNA and bin29_SPAdes_re-assembly_contigs.fa_assembly.RAST.CDS.1984 and bin29_SPAdes_re-assembly_contigs.fa_assembly.RAST.CDS.1985_mRNA and bin29_SPAdes_re-assembly_contigs.fa_assembly.RAST.CDS.1990 and bin29_SPAdes_re-assembly_contigs.fa_assembly.RAST.CDS.809_mRNA and bin29_SPAdes_re-assembly_contigs.fa_assembly.RAST.CDS.1984_mRNA and bin29_SPAdes_re-assembly_contigs.fa_assembly.RAST.CDS.97 and bin29_SPAdes_re-assembly_contigs.fa_assembly.RAST.CDS.709 and bin29_SPAdes_re-assembly_contigs.fa_assembly.RAST.CDS.145_mRNA and bin29_SPAdes_re-assembly_contigs.fa_assembly.RAST.CDS.291_mRNA and bin29_SPAdes_re-assembly_contigs.fa_assembly.RAST.CDS.878 and bin29_SPAdes_re-assembly_contigs.fa_assembly.RAST.CDS.145 and bin29_SPAdes_re-assembly_contigs.fa_assembly.RAST.CDS.1406_mRNA. MetaNetX MNXR142134.
- fa4coa + 1-anteisopentadecanoyl-sn-glycerol 3-phosphate => CoA + H+ + 1,2-dianteisopentadecanoyl-sn-glycerol 3-phosphate in the cytosol. anteisopentadecanoyl-1-acylglycerol-3-phosphate O-acyltransferase (EC 2.3.1.51), encoded by bin29_SPAdes_re-assembly_contigs.fa_assembly.RAST.CDS.330. MetaNetX MNXR136214.
- 4a-Hydroxytetrahydrobiopterin <=> H2O + Dihydrobiopterin in the cytosol. 4a-hydroxytetrahydrobiopterin hydro-lyase (EC 4.2.1.96), encoded by bin29_SPAdes_re-assembly_contigs.fa_assembly.RAST.CDS.867 and bin29_SPAdes_re-assembly_contigs.fa_assembly.RAST.CDS.867_mRNA. Rhea 11923; KEGG R04734; MetaNetX MNXR122085.
- fa3coa + 1-isopentadecanoyl-sn-glycerol 3-phosphate => CoA + H+ + 1,2-diisopentadecanoyl-sn-glycerol 3-phosphate in the cytosol. isopentadecanoyl-1-acylglycerol-3-phosphate O-acyltransferase (EC 2.3.1.51), encoded by bin29_SPAdes_re-assembly_contigs.fa_assembly.RAST.CDS.330. MetaNetX MNXR136213.
- 24 UDP-N-acetylglucosamine + Stearoyllipoteichoic acid (n=24), linked, unsubstituted <=> 24 UDP + Stearoyllipoteichoic acid (n=24), linked, N-acetyl-D-glucosamine in the cytosol. stearoyl-lipoteichoic acid synthesis (n=24), linked, N-acetylglucosamine substituted (EC 2.7.8.-), encoded by (bin29_SPAdes_re-assembly_contigs.fa_assembly.RAST.CDS.347 and bin29_SPAdes_re-assembly_contigs.fa_assembly.RAST.CDS.347_mRNA) or (bin29_SPAdes_re-assembly_contigs.fa_assembly.RAST.CDS.1064 and bin29_SPAdes_re-assembly_contigs.fa_assembly.RAST.CDS.1064_mRNA). MetaNetX MNXR136305.
- 24 UDP-N-acetylglucosamine + Isohexadecanoyllipoteichoic acid (n=24), linked, unsubstituted <=> 24 UDP + Isohexadecanoyllipoteichoic acid (n=24), linked, N-acetyl-D-glucosamine in the cytosol. isohexadecanoyl-lipoteichoic acid synthesis (n=24), linked, N-acetylglucosamine substituted (EC 2.7.8.-), encoded by (bin29_SPAdes_re-assembly_contigs.fa_assembly.RAST.CDS.347 and bin29_SPAdes_re-assembly_contigs.fa_assembly.RAST.CDS.347_mRNA) or (bin29_SPAdes_re-assembly_contigs.fa_assembly.RAST.CDS.1064 and bin29_SPAdes_re-assembly_contigs.fa_assembly.RAST.CDS.1064_mRNA). MetaNetX MNXR136311.
- NADPH + H+ + 6-methyl-3-oxo-heptanoyl-ACP <=> NADP + 6-methyl-3-hydroxy-heptanoyl-ACP in the cytosol. 6-methyl-3-oxo-heptanoyl-ACP:NADP+ oxidoreductase (EC 1.1.1.0), encoded by bin29_SPAdes_re-assembly_contigs.fa_assembly.RAST.CDS.1777_mRNA and bin29_SPAdes_re-assembly_contigs.fa_assembly.RAST.CDS.1777. MetaNetX MNXR134911.
- Phosphate + Glycogen <=> Glucose-1-phosphate + glycogen(n-1) in the cytosol. 1,4-alpha-glucan-branching enzyme, encoded by bin29_SPAdes_re-assembly_contigs.fa_assembly.RAST.CDS.1567 and bin29_SPAdes_re-assembly_contigs.fa_assembly.RAST.CDS.1567_mRNA. MetaNetX MNXR135018.
- 0.524496 ATP + 0.644609 GTP + 0.400378 CTP + 0.432409 UTP => mRNA + 2.00189 PPi in the cytosol. mRNA synthesis, encoded by bin29_SPAdes_re-assembly_contigs.fa_assembly.RAST.CDS.2035 and bin29_SPAdes_re-assembly_contigs.fa_assembly.RAST.CDS.147 and bin29_SPAdes_re-assembly_contigs.fa_assembly.RAST.CDS.710 and bin29_SPAdes_re-assembly_contigs.fa_assembly.RAST.CDS.22 and bin29_SPAdes_re-assembly_contigs.fa_assembly.RAST.CDS.2097_mRNA and bin29_SPAdes_re-assembly_contigs.fa_assembly.RAST.CDS.1220_mRNA and bin29_SPAdes_re-assembly_contigs.fa_assembly.RAST.CDS.1805_mRNA and bin29_SPAdes_re-assembly_contigs.fa_assembly.RAST.CDS.2035_mRNA and bin29_SPAdes_re-assembly_contigs.fa_assembly.RAST.CDS.2034 and bin29_SPAdes_re-assembly_contigs.fa_assembly.RAST.CDS.2097 and bin29_SPAdes_re-assembly_contigs.fa_assembly.RAST.CDS.1220 and bin29_SPAdes_re-assembly_contigs.fa_assembly.RAST.CDS.1982_mRNA and bin29_SPAdes_re-assembly_contigs.fa_assembly.RAST.CDS.2034_mRNA and bin29_SPAdes_re-assembly_contigs.fa_assembly.RAST.CDS.1982 and bin29_SPAdes_re-assembly_contigs.fa_assembly.RAST.CDS.1805 and bin29_SPAdes_re-assembly_contigs.fa_assembly.RAST.CDS.147_mRNA and bin29_SPAdes_re-assembly_contigs.fa_assembly.RAST.CDS.710_mRNA and bin29_SPAdes_re-assembly_contigs.fa_assembly.RAST.CDS.22_mRNA. MetaNetX MNXR134851.
- NADPH + H+ + 8-methyl-3-oxo-decanoyl-ACP <=> NADP + 8-methyl-3-hydroxy-decanoyl-ACP in the cytosol. 8-methyl-3-oxo-decanoyl-ACP:NADP+ oxidoreductase (EC 1.1.1.0), encoded by bin29_SPAdes_re-assembly_contigs.fa_assembly.RAST.CDS.1777_mRNA and bin29_SPAdes_re-assembly_contigs.fa_assembly.RAST.CDS.1777. MetaNetX MNXR134865.
- NADPH + H+ + 4-methyl-3-oxo-hexanoyl-ACP <=> NADP + 4-methyl-3-hydroxy-hexanoyl-ACP in the cytosol. 4-methyl-3-oxo-hexanoyl-ACP:NADP+ oxidoreductase (EC 1.1.1.0), encoded by bin29_SPAdes_re-assembly_contigs.fa_assembly.RAST.CDS.1777_mRNA and bin29_SPAdes_re-assembly_contigs.fa_assembly.RAST.CDS.1777. MetaNetX MNXR134857.
- 4-methyl-3-hydroxy-hexanoyl-ACP <=> H2O + 4-methyl-trans-hex-2-enoyl-ACP in the cytosol. 4-methyl-3-hydroxy-hexanoyl-ACP hydro-lyase (EC 4.2.1.0), encoded by bin29_SPAdes_re-assembly_contigs.fa_assembly.RAST.CDS.1046 and bin29_SPAdes_re-assembly_contigs.fa_assembly.RAST.CDS.1046_mRNA. MetaNetX MNXR134858.
- 24 UDP-N-acetylglucosamine + Myristoyllipoteichoic acid (n=24), linked, unsubstituted <=> 24 UDP + Myristoyllipoteichoic acid (n=24), linked, N-acetyl-D-glucosamine in the cytosol. myristoyl-lipoteichoic acid synthesis (n=24), linked, N-acetylglucosamine substituted (EC 2.7.8.-), encoded by (bin29_SPAdes_re-assembly_contigs.fa_assembly.RAST.CDS.347 and bin29_SPAdes_re-assembly_contigs.fa_assembly.RAST.CDS.347_mRNA) or (bin29_SPAdes_re-assembly_contigs.fa_assembly.RAST.CDS.1064 and bin29_SPAdes_re-assembly_contigs.fa_assembly.RAST.CDS.1064_mRNA). MetaNetX MNXR136304.
- H2O + Cystathionine => NH3 + Pyruvate + Homocysteine in the cytosol. Cystathionine L-homocysteine-lyase (deaminating) (EC 4.4.1.8), encoded by bin29_SPAdes_re-assembly_contigs.fa_assembly.RAST.CDS.1536 and bin29_SPAdes_re-assembly_contigs.fa_assembly.RAST.CDS.1536_mRNA. Rhea 13966; KEGG R01285; MetaNetX MNXR132627.
- Pyruvate + UTP => UDP + Phosphoenolpyruvate + H+ in the cytosol. UTP:pyruvate 2-O-phosphotransferase (EC 2.7.1.40), encoded by bin29_SPAdes_re-assembly_contigs.fa_assembly.RAST.CDS.807 and bin29_SPAdes_re-assembly_contigs.fa_assembly.RAST.CDS.807_mRNA. Rhea 56951; KEGG R00659; MetaNetX MNXR103372.
- Pyruvate + CTP => Phosphoenolpyruvate + H+ + CDP in the cytosol. CTP:pyruvate 2-O-phosphotransferase (EC 2.7.1.40), encoded by bin29_SPAdes_re-assembly_contigs.fa_assembly.RAST.CDS.807 and bin29_SPAdes_re-assembly_contigs.fa_assembly.RAST.CDS.807_mRNA. Rhea 56955; KEGG R00572; MetaNetX MNXR103373.
- NADPH + H+ + 10-methyl-3-oxo-dodecanoyl-ACP <=> NADP + 10-methyl-3-hydroxy-dodecanoyl-ACP in the cytosol. 10-methyl-3-oxo-dodecanoyl-ACP:NADP+ oxidoreductase (EC 1.1.1.0), encoded by bin29_SPAdes_re-assembly_contigs.fa_assembly.RAST.CDS.1777_mRNA and bin29_SPAdes_re-assembly_contigs.fa_assembly.RAST.CDS.1777. MetaNetX MNXR134869.
- 10-methyl-3-hydroxy-dodecanoyl-ACP <=> H2O + 10-methyl-trans-dodec-2-enoyl-ACP in the cytosol. 10-methyl-3-hydroxy-dodecanoyl-ACP hydro-lyase (EC 4.2.1.0), encoded by bin29_SPAdes_re-assembly_contigs.fa_assembly.RAST.CDS.1046 and bin29_SPAdes_re-assembly_contigs.fa_assembly.RAST.CDS.1046_mRNA. MetaNetX MNXR134870.
- NADPH + H+ + 12-methyl-3-oxo-tridecanoyl-ACP <=> NADP + 12-methyl-3-hydroxy-tridecanoyl-ACP in the cytosol. 12-methyl-3-oxo-tridecanoyl-ACP:NADP+ oxidoreductase (EC 1.1.1.0), encoded by bin29_SPAdes_re-assembly_contigs.fa_assembly.RAST.CDS.1777_mRNA and bin29_SPAdes_re-assembly_contigs.fa_assembly.RAST.CDS.1777. MetaNetX MNXR134923.
- 24 UDP-N-acetylglucosamine + Isotetradecanoyllipoteichoic acid (n=24), linked, unsubstituted <=> 24 UDP + Isotetradecanoyllipoteichoic acid (n=24), linked, N-acetyl-D-glucosamine in the cytosol. isotetradecanoyl-lipoteichoic acid synthesis (n=24), linked, N-acetylglucosamine substituted (EC 2.7.8.-), encoded by (bin29_SPAdes_re-assembly_contigs.fa_assembly.RAST.CDS.347 and bin29_SPAdes_re-assembly_contigs.fa_assembly.RAST.CDS.347_mRNA) or (bin29_SPAdes_re-assembly_contigs.fa_assembly.RAST.CDS.1064 and bin29_SPAdes_re-assembly_contigs.fa_assembly.RAST.CDS.1064_mRNA). MetaNetX MNXR136308.
- Palmitoyl-CoA + 1-hexadecanoyl-sn-glycerol 3-phosphate => CoA + 1,2-dihexadecanoyl-sn-glycerol 3-phosphate in the cytosol. palmitoyl-1-acylglycerol-3-phosphate O-acyltransferase (EC 2.3.1.51), encoded by bin29_SPAdes_re-assembly_contigs.fa_assembly.RAST.CDS.330. MetaNetX MNXR136208.
- 2 H+ + 2 Reducedferredoxin <=> 2 Oxidizedferredoxin + H2 in the cytosol. hydrogen:ferredoxin oxidoreductase (EC 1.12.99.-, 1.12.7.2), encoded by bin29_SPAdes_re-assembly_contigs.fa_assembly.RAST.CDS.591_mRNA and bin29_SPAdes_re-assembly_contigs.fa_assembly.RAST.CDS.591. KEGG R00019; MetaNetX MNXR100757.
- 6 H+ [cytosol] + Reducedferredoxin [cytosol] + 2 APS [cytosol] + 2 Cytochrome c2+ [cytosol] <=> 2 Sulfite [cytosol] + Oxidizedferredoxin [cytosol] + 2 H+ [extracellular space] + 2 AMP [cytosol] + 2 Cytochrome c3+ [cytosol]. sul00002_c, encoded by bin29_SPAdes_re-assembly_contigs.fa_assembly.RAST.CDS.1486_mRNA and bin29_SPAdes_re-assembly_contigs.fa_assembly.RAST.CDS.1486.
- Isopentenyldiphosphate + trans,trans,cis-Geranylgeranyl diphosphate => PPi + H+ + ditrans,dicis-Pentaprenyl diphosphate in the cytosol. trans,trans,cis-geranylgeranyl-diphosphate:isopentenyl-diphosphategeranylgeranylcistransferase (EC 2.5.1.-, 2.5.1.31), encoded by bin29_SPAdes_re-assembly_contigs.fa_assembly.RAST.CDS.139_mRNA and bin29_SPAdes_re-assembly_contigs.fa_assembly.RAST.CDS.139. KEGG R08748; MetaNetX MNXR112247.
- Isopentenyldiphosphate + ditrans,dicis-Pentaprenyl diphosphate => PPi + H+ + ditrans,tricis-Hexaprenyl diphosphate in the cytosol. ditrans,dicis-pentaprenyl-diphosphate:isopentenyl-diphosphatepentaprenylcistransferase (EC 2.5.1.-, 2.5.1.31), encoded by bin29_SPAdes_re-assembly_contigs.fa_assembly.RAST.CDS.139_mRNA and bin29_SPAdes_re-assembly_contigs.fa_assembly.RAST.CDS.139. KEGG R08749; MetaNetX MNXR112248.
- Isopentenyldiphosphate + ditrans,tricis-Hexaprenyl diphosphate => PPi + H+ + ditrans,tetracis-Heptaprenyl diphosphate in the cytosol. ditrans,tricis-hexaprenyl-diphosphate:isopentenyl-diphosphatehexaprenylcistransferase (EC 2.5.1.-, 2.5.1.31), encoded by bin29_SPAdes_re-assembly_contigs.fa_assembly.RAST.CDS.139_mRNA and bin29_SPAdes_re-assembly_contigs.fa_assembly.RAST.CDS.139. KEGG R08750; MetaNetX MNXR112249.
- Isopentenyldiphosphate + ditrans,tetracis-Heptaprenyl diphosphate => PPi + H+ + ditrans,pentacis-Octaprenyl diphosphate in the cytosol. ditrans,tetracis-heptaprenyl-diphosphate:isopentenyl-diphosphateheptaprenylcistransferase (EC 2.5.1.-, 2.5.1.31), encoded by bin29_SPAdes_re-assembly_contigs.fa_assembly.RAST.CDS.139_mRNA and bin29_SPAdes_re-assembly_contigs.fa_assembly.RAST.CDS.139. KEGG R08751; MetaNetX MNXR112250.
- Isopentenyldiphosphate + ditrans,pentacis-Octaprenyl diphosphate => PPi + H+ + ditrans,hexacis-Nonaprenyl diphosphate in the cytosol. ditrans,pentacis-octaprenyl-diphosphate:isopentenyl-diphosphateoctaprenylcistransferase (EC 2.5.1.-, 2.5.1.31), encoded by bin29_SPAdes_re-assembly_contigs.fa_assembly.RAST.CDS.139_mRNA and bin29_SPAdes_re-assembly_contigs.fa_assembly.RAST.CDS.139. KEGG R08752; MetaNetX MNXR112251.
- Isopentenyldiphosphate + ditrans,hexacis-Nonaprenyl diphosphate => PPi + H+ + all trans Decaprenyl diphosphate in the cytosol. ditrans,hexacis-nonaprenyl-diphosphate:isopentenyl-diphosphatenonaprenylcistransferase (EC 2.5.1.-, 2.5.1.31), encoded by bin29_SPAdes_re-assembly_contigs.fa_assembly.RAST.CDS.139_mRNA and bin29_SPAdes_re-assembly_contigs.fa_assembly.RAST.CDS.139. KEGG R08753; MetaNetX MNXR139637, MNXR112252.
- Isopentenyldiphosphate + all trans Decaprenyl diphosphate => PPi + H+ + Bactoprenyl diphosphate in the cytosol. di-trans,poly-cis-decaprenyl-diphosphate:isopentenyl-diphosphate undecaprenylcistransferase (EC 2.5.1.-, 2.5.1.31), encoded by bin29_SPAdes_re-assembly_contigs.fa_assembly.RAST.CDS.139_mRNA and bin29_SPAdes_re-assembly_contigs.fa_assembly.RAST.CDS.139. Rhea 18252; KEGG R07269; MetaNetX MNXR139515, MNXR110952.
- H2O + 5-Hydroxyisourate => CO2 + H+ + (R)-Allantoin in the cytosol. rxn04132, no gene assigned. KEGG R06063; MetaNetX MNXR110012.
- H2O + 5-Hydroxyisourate => CO2 + H+ + Allantoin in the cytosol. rxn04133, no gene assigned. KEGG R06064; MetaNetX MNXR110013, MNXR134600.
- NH3 + Glyoxalate => H2O + Iminoglycine in the cytosol. RXN-13329, no gene assigned. Rhea 33348, 33350; KEGG R10245; MetaNetX MNXR113603.
- all-trans-Heptaprenyl diphosphate + Isopentenyldiphosphate => Farnesylfarnesylgeraniol + PPi + H+ in the cytosol. rxn12008 (EC 2.5.1.-), no gene assigned. KEGG R05611; MetaNetX MNXR109713.
- 2 Phosphatidylglycerol dioctadecanoyl => Glycerol + Stearoylcardiolipin (B. subtilis) in the cytosol. stearoyl-cardiolipin synthase, no gene assigned. MetaNetX MNXR136332.